Cardiolipin Biosynthesis CL(18:4(6Z,9Z,12Z,15Z)/16:1(9Z)/20:2(11Z,14Z)/22:5(7Z,10Z,13Z,16Z,19Z)) (SMP0297442)

Organism: Mus musculus
Category: Metabolite Pathway / Metabolic

Description
Cardiolipin (CL) is an important component of the inner mitochondrial membrane where it constitutes about 20% of the total lipid composition. It is essential for the optimal function of numerous enzymes that are involved in mitochondrial energy metabolism (Wikipedia). Cardiolipin biosynthesis occurs mainly in the mitochondria, but there also exists an alternative synthesis route for CDP-diacylglycerol that takes place in the endoplasmic reticulum. This second route may supplement this pathway. All membrane-localized enzymes are coloured dark green in the image. First, dihydroxyacetone phosphate (or glycerone phosphate) from glycolysis is used by the cytosolic enzyme glycerol-3-phosphate dehydrogenase [NAD(+)] to synthesize sn-glycerol 3-phosphate. Second, the mitochondrial outer membrane enzyme glycerol-3-phosphate acyltransferase esterifies an acyl-group to the sn-1 position of sn-glycerol 3-phosphate to form 1-acyl-sn-glycerol 3-phosphate (lysophosphatidic acid or LPA). Third, the enzyme 1-acyl-sn-glycerol-3-phosphate acyltransferase converts LPA into phosphatidic acid (PA or 1,2-diacyl-sn-glycerol 3-phosphate) by esterifying an acyl-group to the sn-2 position of the glycerol backbone. PA is then transferred to the inner mitochondrial membrane to continue cardiolipin synthesis. Fourth, magnesium-dependent phosphatidate cytidylyltransferase catalyzes the conversion of PA into CDP-diacylglycerol. Fifth, CDP-diacylglycerol--glycerol-3-phosphate 3-phosphatidyltransferase synthesizes phosphatidylglycerophosphate (PGP). Sixth, phosphatidylglycerophosphatase and protein-tyrosine phosphatase dephosphorylates PGP to form phosphatidylglycerol (PG). Last, cardiolipin synthase catalyzes the synthesis of cardiolipin by transferring a phosphatidyl group from a second CDP-diacylglycerol to PG. It requires a divalent metal cation cofactor.

Proteins
Glycerol-3-phosphate dehydrogenase [NAD(+)], cytoplasmic (Gpd1, P13707); Glycerol-3-phosphate dehydrogenase [NAD(+)], cytoplasmic (Gpd1, Q5DTS5); 1-Acyl-sn-glycerol-3-phosphate acyltransferase epsilon (Agpat5, Q9D1E8); 1-acyl-sn-glycerol-3-phosphate acyltransferase epsilon (Agpat5, Q8CGN6); Phosphatidate cytidylyltransferase 2 (Cds2, Q99L43); Phosphatidate cytidylyltransferase 2 (Cds2, Q6NSU1); CDP-diacylglycerol--glycerol-3-phosphate 3-phosphatidyltransferase, mitochondrial (Pgs1, Q8BHF7); CDP-diacylglycerol--glycerol-3-phosphate 3-phosphatidyltransferase, mitochondrial (Pgs1, Q8R4R7); Phosphatidylglycerophosphatase and protein-tyrosine phosphatase 1 (Ptpmt1, Q66GT5); Phosphatidylglycerophosphatase and protein-tyrosine phosphatase 1 (Ptpmt1, Q9D622); Glycerol-3-phosphate acyltransferase; Cardiolipin synthase

Genes in the diagram
Gpam, Crls1

Metabolites
Coenzyme A; Cytidine monophosphate; Cytidine triphosphate; Dihydroxyacetone phosphate; Glycerol 3-phosphate; Hydrogen Ion; LysoPA(18:4(6Z,9Z,12Z,15Z)/0:0); NAD; NADH; PA(18:4(6Z,9Z,12Z,15Z)/16:1(9Z)); Palmitoleyl-CoA; PG(16:0/16:0); Phosphate; Pyrophosphate; Stearidonoyl-CoA; Water

Reactions among these elements
1. Dihydroxyacetone phosphate + NADH => Glycerol 3-phosphate + NAD; catalyst: Glycerol-3-phosphate dehydrogenase [NAD(+)], cytoplasmic (Gpd1)
2. Stearidonoyl-CoA + Glycerol 3-phosphate => Coenzyme A + LysoPA(18:4(6Z,9Z,12Z,15Z)/0:0); catalyst: Glycerol-3-phosphate acyltransferase (Gpam)

References
PMID 3027100, PMID 3755721, PMID 3015943, PMID 1721057, PMID 16682971, PMID 16141072